Metabolic pathways - Marilutibacter maris (part 3 of 7)
KEGG pathway lmb01100
Organism: Marilutibacter maris (Prokaryotes > Bacteria > other Gammaproteobacteria > Marilutibacter)
Genes are placed on KEGG's reference pathway by orthology. The organism may not use every step.

Shikimate pathway, phosphoenolpyruvate + erythrose-4P => chorismate (module M00022, complete in this genome):
Step 4: 3-Dehydroshikimate <=> Shikimate. Shikimate + NADP+ <=> 3-Dehydroshikimate + NADPH + H+ (R02413, EC 1.1.1.25). Catalysed by shikimate dehydrogenase: C9I47_0282.
Step 5: Shikimate <=> Shikimate 3-phosphate. ATP + Shikimate <=> ADP + Shikimate 3-phosphate (R02412, EC 2.7.1.71). Catalysed by shikimate kinase: C9I47_0806.
Step 6: Shikimate 3-phosphate <=> 5-O-(1-Carboxyvinyl)-3-phosphoshikimate. Phosphoenolpyruvate + Shikimate 3-phosphate <=> Orthophosphate + 5-O-(1-Carboxyvinyl)-3-phosphoshikimate (R03460, EC 2.5.1.19). Catalysed by 3-phosphoshikimate 1-carboxyvinyltransferase: C9I47_1685.
Step 7: 5-O-(1-Carboxyvinyl)-3-phosphoshikimate <=> Chorismate. 5-O-(1-Carboxyvinyl)-3-phosphoshikimate <=> Chorismate + Orthophosphate (R01714, EC 4.2.3.5). Catalysed by chorismate synthase: C9I47_1334.

UDP-MurNAc biosynthesis, Fru-6P => UDP-MurNAc (module M00995, complete in this genome):
Step 1: D-Fructose 6-phosphate <=> D-Glucosamine 6-phosphate. L-Glutamine + D-Fructose 6-phosphate <=> L-Glutamate + D-Glucosamine 6-phosphate (R00768, EC 2.6.1.16). Catalysed by glutamine---fructose-6-phosphate transaminase (isomerizing): C9I47_2866, C9I47_3152.
Step 2: D-Glucosamine 6-phosphate <=> alpha-D-Glucosamine 1-phosphate. alpha-D-Glucosamine 1-phosphate <=> D-Glucosamine 6-phosphate (R02060, EC 5.4.2.10). Catalysed by phosphoglucosamine mutase: C9I47_1342.
Step 3: alpha-D-Glucosamine 1-phosphate <=> N-Acetyl-alpha-D-glucosamine 1-phosphate. Acetyl-CoA + alpha-D-Glucosamine 1-phosphate <=> CoA + N-Acetyl-alpha-D-glucosamine 1-phosphate (R05332, EC 2.3.1.157). Catalysed by bifunctional UDP-N-acetylglucosamine pyrophosphorylase / glucosamine-1-phosphate N-acetyltransferase: C9I47_2875.
Step 4: N-Acetyl-alpha-D-glucosamine 1-phosphate <=> UDP-N-acetyl-alpha-D-glucosamine. UTP + N-Acetyl-alpha-D-glucosamine 1-phosphate <=> Diphosphate + UDP-N-acetyl-alpha-D-glucosamine (R00416, EC 2.7.7.23). Catalysed by bifunctional UDP-N-acetylglucosamine pyrophosphorylase / glucosamine-1-phosphate N-acetyltransferase: C9I47_2875.
Step 5: UDP-N-acetyl-alpha-D-glucosamine <=> UDP-N-acetyl-3-(1-carboxyvinyl)-D-glucosamine. Phosphoenolpyruvate + UDP-N-acetyl-alpha-D-glucosamine <=> UDP-N-acetyl-3-(1-carboxyvinyl)-D-glucosamine + Orthophosphate (R00660, EC 2.5.1.7). Catalysed by UDP-N-acetylglucosamine 1-carboxyvinyltransferase: C9I47_0840.
Step 6: UDP-N-acetyl-3-(1-carboxyvinyl)-D-glucosamine <=> UDP-N-acetylmuramate. UDP-N-acetylmuramate + NAD+ <=> UDP-N-acetyl-3-(1-carboxyvinyl)-D-glucosamine + NADH + H+ (R03191, EC 1.3.1.98). Catalysed by UDP-N-acetylmuramate dehydrogenase: C9I47_1979. Alternatively: UDP-N-acetylmuramate + NADP+ <=> UDP-N-acetyl-3-(1-carboxyvinyl)-D-glucosamine + NADPH + H+ (R03192, EC 1.3.1.98). Catalysed by UDP-N-acetylmuramate dehydrogenase: C9I47_1979.

Tryptophan biosynthesis, chorismate => tryptophan (module M00023, complete in this genome):
Step 1: Chorismate <=> Anthranilate. Chorismate + Ammonia <=> Anthranilate + Pyruvate + H2O (R00985, EC 4.1.3.27). Catalysed by anthranilate synthase component I: C9I47_0654; anthranilate synthase component II: C9I47_0665. Alternatively: Chorismate + L-Glutamine <=> Anthranilate + Pyruvate + L-Glutamate (R00986, EC 4.1.3.27). Catalysed by anthranilate synthase component I: C9I47_0654; anthranilate synthase component II: C9I47_0665.
Step 2: Anthranilate <=> N-(5-Phospho-D-ribosyl)anthranilate. N-(5-Phospho-D-ribosyl)anthranilate + Diphosphate <=> Anthranilate + 5-Phospho-alpha-D-ribose 1-diphosphate (R01073, EC 2.4.2.18). Catalysed by anthranilate phosphoribosyltransferase: C9I47_0666.
Step 3: N-(5-Phospho-D-ribosyl)anthranilate <=> 1-(2-Carboxyphenylamino)-1-deoxy-D-ribulose 5-phosphate (R03509, EC 5.3.1.24). Catalysed by phosphoribosylanthranilate isomerase: C9I47_1338.
Step 4: 1-(2-Carboxyphenylamino)-1-deoxy-D-ribulose 5-phosphate <=> Indoleglycerol phosphate. 1-(2-Carboxyphenylamino)-1-deoxy-D-ribulose 5-phosphate <=> Indoleglycerol phosphate + CO2 + H2O (R03508, EC 4.1.1.48). Catalysed by indole-3-glycerol phosphate synthase: C9I47_0668.
Step 5: Indoleglycerol phosphate <=> L-Tryptophan. L-Serine + Indoleglycerol phosphate <=> L-Tryptophan + D-Glyceraldehyde 3-phosphate + H2O (R02722, EC 4.2.1.20). Catalysed by tryptophan synthase alpha chain: C9I47_1340; tryptophan synthase beta chain: C9I47_1339.

Glyoxylate cycle (module M00012, complete in this genome):
Step 1: Acetyl-CoA + Oxaloacetate <=> Citrate. Reaction R00351 (C9I47_2701, C9I47_2297), as in step 1 of module M00009.
Step 2: Citrate <=> cis-Aconitate. Reaction R01325 (C9I47_1548, C9I47_1547), as in step 2 of module M00009.
Step 3: cis-Aconitate <=> Isocitrate. Reaction R01900 (C9I47_1548, C9I47_1547), as in step 2 of module M00009.
Step 4: Isocitrate <=> Glyoxylate. Isocitrate <=> Succinate + Glyoxylate (R00479, EC 4.1.3.1). Catalysed by isocitrate/methylisocitrate lyase: C9I47_3098.
Step 5: Acetyl-CoA + Glyoxylate <=> (S)-Malate. (S)-Malate + CoA <=> Acetyl-CoA + H2O + Glyoxylate (R00472, EC 2.3.3.9). Catalysed by malate synthase: C9I47_3099.
Step 6: (S)-Malate <=> Oxaloacetate. Reaction R00342 (C9I47_2301), as in step 10 of module M00009.

Threonine biosynthesis, aspartate => homoserine => threonine (module M00018, complete in this genome):
Step 1: L-Aspartate <=> 4-Phospho-L-aspartate. Reaction R00480 (C9I47_2775, C9I47_0891), as in step 1 of module M00016.
Step 2: 4-Phospho-L-aspartate <=> L-Aspartate 4-semialdehyde. Reaction R02291 (C9I47_1335), as in step 2 of module M00016.
Step 3: L-Aspartate 4-semialdehyde <=> L-Homoserine. L-Homoserine + NAD+ <=> L-Aspartate 4-semialdehyde + NADH + H+ (R01773, EC 1.1.1.3). Catalysed by homoserine dehydrogenase: C9I47_0789; bifunctional aspartokinase / homoserine dehydrogenase 1: C9I47_2775. Alternatively: L-Homoserine + NADP+ <=> L-Aspartate 4-semialdehyde + NADPH + H+ (R01775, EC 1.1.1.3). Catalysed by homoserine dehydrogenase: C9I47_0789; bifunctional aspartokinase / homoserine dehydrogenase 1: C9I47_2775.
Step 4: L-Homoserine <=> O-Phospho-L-homoserine. ATP + L-Homoserine <=> ADP + O-Phospho-L-homoserine (R01771, EC 2.7.1.39). Catalysed by homoserine kinase: C9I47_2776.
Step 5: O-Phospho-L-homoserine <=> L-Threonine. O-Phospho-L-homoserine + H2O <=> L-Threonine + Orthophosphate (R01466, EC 4.2.3.1). Catalysed by threonine synthase: C9I47_2777.

Pyrimidine deoxyribonucleotide biosynthesis, UDP => dTTP (module M00938, complete in this genome):
Step 1: UDP <=> dUDP. Reaction R02018 (C9I47_0521, C9I47_2660, C9I47_2661), as in step 7 of module M00053.
Step 2: dUDP <=> dUTP. Reaction R02331 (C9I47_1625), as in step 8 of module M00053.
Step 3: dUTP <=> dUMP. dUTP + H2O <=> dUMP + Diphosphate (R02100, EC 3.6.1.23). Catalysed by dUTP diphosphatase: C9I47_3077.
Step 4: dUMP <=> dTMP. dUMP + 5,10-Methylenetetrahydrofolate <=> Dihydrofolate + dTMP (R02101, EC 2.1.1.45). Catalysed by thymidylate synthase: C9I47_2454.
Step 5: dTMP <=> dTDP. ATP + dTMP <=> ADP + dTDP (R02094, EC 2.7.4.9). Catalysed by dTMP kinase: C9I47_1276.
Step 6: dTDP <=> dTTP. ATP + dTDP <=> ADP + dTTP (R02093, EC 2.7.4.6). Catalysed by nucleoside-diphosphate kinase: C9I47_1625.

Guanine ribonucleotide biosynthesis, IMP => GDP,GTP (module M00050, complete in this genome):
Step 1: IMP <=> Xanthosine 5'-phosphate. IMP + NAD+ + H2O <=> Xanthosine 5'-phosphate + NADH + H+ (R01130, EC 1.1.1.205). Catalysed by IMP dehydrogenase: C9I47_1611.
Step 2: Xanthosine 5'-phosphate <=> GMP. ATP + Xanthosine 5'-phosphate + Ammonia <=> AMP + Diphosphate + GMP (R01230, EC 6.3.5.2). Catalysed by GMP synthase (glutamine-hydrolysing): C9I47_0241, C9I47_1610, C9I47_1779. Alternatively: ATP + Xanthosine 5'-phosphate + L-Glutamine + H2O <=> AMP + Diphosphate + GMP + L-Glutamate (R01231, EC 6.3.5.2). Catalysed by GMP synthase (glutamine-hydrolysing): C9I47_0241, C9I47_1610, C9I47_1779.
Step 3: GMP <=> GDP. ATP + GMP <=> ADP + GDP (R00332, EC 2.7.4.8). Catalysed by guanylate kinase: C9I47_2725.
Step 4: GDP <=> GTP. ATP + GDP <=> ADP + GTP (R00330, EC 2.7.4.6). Catalysed by nucleoside-diphosphate kinase: C9I47_1625.

Pyrimidine ribonucleotide biosynthesis, UMP => UDP/UTP,CDP/CTP (module M00052, complete in this genome):
Step 1: UMP <=> UDP. ATP + UMP <=> ADP + UDP (R00158, EC 2.7.4.22). Catalysed by uridylate kinase: C9I47_1114.
Step 2: UDP <=> UTP. ATP + UDP <=> ADP + UTP (R00156, EC 2.7.4.6). Catalysed by nucleoside-diphosphate kinase: C9I47_1625.
Step 3: UTP <=> CTP. ATP + UTP + Ammonia <=> ADP + Orthophosphate + CTP (R00571, EC 6.3.4.2). Catalysed by CTP synthase: C9I47_2162. Alternatively: ATP + UTP + L-Glutamine + H2O <=> ADP + Orthophosphate + CTP + L-Glutamate (R00573, EC 6.3.4.2). Catalysed by CTP synthase: C9I47_2162.
Step 4: CTP <=> CDP. ATP + CDP <=> ADP + CTP (R00570, EC 2.7.4.6). Catalysed by nucleoside-diphosphate kinase: C9I47_1625.

Histidine degradation, histidine => N-formiminoglutamate => glutamate (module M00045, complete in this genome):
Step 1: L-Histidine <=> Urocanate. L-Histidine <=> Urocanate + Ammonia (R01168, EC 4.3.1.3). Catalysed by histidine ammonia-lyase: C9I47_1917.
Step 2: Urocanate <=> 4-Imidazolone-5-propanoate. 4-Imidazolone-5-propanoate <=> Urocanate + H2O (R02914, EC 4.2.1.49). Catalysed by urocanate hydratase: C9I47_2244.
Step 3: 4-Imidazolone-5-propanoate <=> N-Formimino-L-glutamate. 4-Imidazolone-5-propanoate + H2O <=> N-Formimino-L-glutamate (R02288, EC 3.5.2.7). Catalysed by imidazolonepropionase: C9I47_2253.
Step 4: N-Formimino-L-glutamate <=> N-Formyl-L-glutamate. N-Formimino-L-glutamate + H2O <=> N-Formyl-L-glutamate + Ammonia (R02286, EC 3.5.3.13). Catalysed by formimidoylglutamate deiminase: C9I47_2251.
Step 5: N-Formyl-L-glutamate <=> L-Glutamate. N-Formyl-L-glutamate + H2O <=> Formate + L-Glutamate (R00525, EC 3.5.1.68). Catalysed by N-formylglutamate deformylase: C9I47_2168.

Pentose phosphate pathway, non-oxidative phase, fructose-6P => ribose-5P (module M00007, complete in this genome):
Step 1: D-Fructose 6-phosphate + D-Glyceraldehyde 3-phosphate <=> D-Erythrose 4-phosphate + D-Xylulose 5-phosphate (R01067, EC 2.2.1.1). Catalysed by transketolase: C9I47_2685.
Step 2: D-Erythrose 4-phosphate + D-Fructose 6-phosphate <=> Sedoheptulose 7-phosphate + D-Glyceraldehyde 3-phosphate. Sedoheptulose 7-phosphate + D-Glyceraldehyde 3-phosphate <=> D-Erythrose 4-phosphate + D-Fructose 6-phosphate (R08575, EC 2.2.1.2). Catalysed by transaldolase: C9I47_0369.
Step 3: Sedoheptulose 7-phosphate + D-Glyceraldehyde 3-phosphate <=> D-Ribose 5-phosphate + D-Xylulose 5-phosphate (R01641, EC 2.2.1.1). Catalysed by transketolase: C9I47_2685.
Step 4: D-Xylulose 5-phosphate <=> D-Ribulose 5-phosphate. D-Ribulose 5-phosphate <=> D-Xylulose 5-phosphate (R01529, EC 5.1.3.1). Catalysed by ribulose-phosphate 3-epimerase: C9I47_0652.
Step 5: D-Ribulose 5-phosphate <=> D-Ribose 5-phosphate. D-Ribose 5-phosphate <=> D-Ribulose 5-phosphate (R01056, EC 5.3.1.6). Catalysed by ribose 5-phosphate isomerase A: C9I47_2742.

Coenzyme A biosynthesis, pantothenate => CoA (module M00120, complete in this genome):
Step 1: Pantothenate <=> D-4'-Phosphopantothenate. ATP + Pantothenate <=> ADP + D-4'-Phosphopantothenate (R03018, EC 2.7.1.33). Catalysed by type III pantothenate kinase: C9I47_0611.
Step 2: D-4'-Phosphopantothenate <=> (R)-4'-Phosphopantothenoyl-L-cysteine. CTP + D-4'-Phosphopantothenate + L-Cysteine <=> CMP + Diphosphate + (R)-4'-Phosphopantothenoyl-L-cysteine (R04231, EC 6.3.2.5). Catalysed by phosphopantothenoylcysteine decarboxylase / phosphopantothenate---cysteine ligase: C9I47_3078.
Step 3: (R)-4'-Phosphopantothenoyl-L-cysteine <=> Pantetheine 4'-phosphate. (R)-4'-Phosphopantothenoyl-L-cysteine <=> Pantetheine 4'-phosphate + CO2 (R03269, EC 4.1.1.36). Catalysed by phosphopantothenoylcysteine decarboxylase / phosphopantothenate---cysteine ligase: C9I47_3078.
Step 4: Pantetheine 4'-phosphate <=> Dephospho-CoA. ATP + Pantetheine 4'-phosphate <=> Diphosphate + Dephospho-CoA (R03035, EC 2.7.7.3). Catalysed by pantetheine-phosphate adenylyltransferase: C9I47_1031.
Step 5: Dephospho-CoA <=> CoA. ATP + Dephospho-CoA <=> ADP + CoA (R00130, EC 2.7.1.24). Catalysed by dephospho-CoA kinase: C9I47_0776.

Biotin biosynthesis, pimeloyl-ACP/CoA => biotin (module M00123, complete in this genome):
Step 1: Pimeloyl-[acyl-carrier protein] <=> 8-Amino-7-oxononanoate. Pimeloyl-[acyl-carrier protein] + L-Alanine <=> 8-Amino-7-oxononanoate + Acyl-carrier protein + CO2 (R10124, EC 2.3.1.47). Catalysed by 8-amino-7-oxononanoate synthase: C9I47_0260.
Step 2: New starting compound: Pimeloyl-CoA <=> 8-Amino-7-oxononanoate. Pimeloyl-CoA + L-Alanine <=> 8-Amino-7-oxononanoate + CoA + CO2 (R03210, EC 2.3.1.47). Catalysed by 8-amino-7-oxononanoate synthase: C9I47_0260.
Step 3: 8-Amino-7-oxononanoate <=> 7,8-Diaminononanoate. S-Adenosyl-L-methionine + 8-Amino-7-oxononanoate <=> S-Adenosyl-4-methylthio-2-oxobutanoate + 7,8-Diaminononanoate (R03231, EC 2.6.1.62). Catalysed by adenosylmethionine---8-amino-7-oxononanoate aminotransferase: C9I47_2479.
Step 4: 7,8-Diaminononanoate <=> Dethiobiotin. ATP + 7,8-Diaminononanoate + CO2 <=> ADP + Orthophosphate + Dethiobiotin (R03182, EC 6.3.3.3). Catalysed by dethiobiotin synthetase: C9I47_2859.
Step 5: Dethiobiotin <=> Biotin. Dethiobiotin + Sulfur donor + 2 S-Adenosyl-L-methionine + 2 e- + 2 H+ <=> Biotin + 2 L-Methionine + 2 5'-Deoxyadenosine (R01078, EC 2.8.1.6). Catalysed by biotin synthase: C9I47_0261.

Molybdenum cofactor biosynthesis, GTP => molybdenum cofactor (module M00880, complete in this genome):
Step 1: GTP <=> (8S)-3',8-Cyclo-7,8-dihydroguanosine 5'-triphosphate. GTP + S-Adenosyl-L-methionine + Reduced acceptor <=> (8S)-3',8-Cyclo-7,8-dihydroguanosine 5'-triphosphate + 5'-Deoxyadenosine + L-Methionine + Acceptor (R09394, EC 4.1.99.22). Catalysed by GTP 3',8-cyclase: C9I47_1247.
Step 2: (8S)-3',8-Cyclo-7,8-dihydroguanosine 5'-triphosphate <=> Precursor Z. (8S)-3',8-Cyclo-7,8-dihydroguanosine 5'-triphosphate + H2O <=> Precursor Z + Diphosphate (R11372, EC 4.6.1.17). Catalysed by cyclic pyranopterin monophosphate synthase: C9I47_1248.
Step 3: Precursor Z <=> Molybdopterin. Precursor Z + 2 Thiocarboxy-[sulfur-carrier protein] <=> Molybdopterin + 2 Sulfur-carrier protein (R09395, EC 2.8.1.12). Catalysed by molybdopterin synthase catalytic subunit: C9I47_1250.
Step 4: Molybdopterin <=> Adenylated molybdopterin. ATP + Molybdopterin <=> Diphosphate + Adenylated molybdopterin (R09726, EC 2.7.7.75). Catalysed by molybdopterin adenylyltransferase: C9I47_2374.
Step 5: Adenylated molybdopterin <=> Molybdoenzyme molybdenum cofactor. Adenylated molybdopterin + Molybdate <=> Molybdoenzyme molybdenum cofactor + AMP + H2O (R09735, EC 2.10.1.1). Catalysed by molybdopterin molybdotransferase: C9I47_1617.

Adenine ribonucleotide biosynthesis, IMP => ADP,ATP (module M00049, complete in this genome):
Step 1: IMP <=> N6-(1,2-Dicarboxyethyl)-AMP. GTP + IMP + L-Aspartate <=> GDP + Orthophosphate + N6-(1,2-Dicarboxyethyl)-AMP (R01135, EC 6.3.4.4). Catalysed by adenylosuccinate synthase: C9I47_2134.
Step 2: N6-(1,2-Dicarboxyethyl)-AMP <=> AMP. N6-(1,2-Dicarboxyethyl)-AMP <=> Fumarate + AMP (R01083, EC 4.3.2.2). Catalysed by adenylosuccinate lyase: C9I47_1468.
Step 3: AMP <=> ADP. ATP + AMP <=> 2 ADP (R00127, EC 2.7.4.3). Catalysed by adenylate kinase: C9I47_2760.
Step 4: ADP <=> ATP. ATP + NDP <=> ADP + Nucleoside triphosphate (R00331, EC 2.7.4.6). Catalysed by nucleoside-diphosphate kinase: C9I47_1625.

CMP-KDO biosynthesis, ribulose-5P => CMP-KDO (module M00063, complete in this genome):
Step 1: D-Ribulose 5-phosphate <=> D-Arabinose 5-phosphate. D-Arabinose 5-phosphate <=> D-Ribulose 5-phosphate (R01530, EC 5.3.1.13). Catalysed by arabinose-5-phosphate isomerase: C9I47_0838.
Step 2: D-Arabinose 5-phosphate <=> 3-Deoxy-D-manno-octulosonate 8-phosphate. 3-Deoxy-D-manno-octulosonate 8-phosphate + Orthophosphate <=> Phosphoenolpyruvate + D-Arabinose 5-phosphate + H2O (R03254, EC 2.5.1.55). Catalysed by 2-dehydro-3-deoxyphosphooctonate aldolase (KDO 8-P synthase): C9I47_2161.
Step 3: 3-Deoxy-D-manno-octulosonate 8-phosphate <=> 3-Deoxy-D-manno-octulosonate. 3-Deoxy-D-manno-octulosonate 8-phosphate + H2O <=> 3-Deoxy-D-manno-octulosonate + Orthophosphate (R03350, EC 3.1.3.45). Catalysed by 3-deoxy-D-manno-octulosonate 8-phosphate phosphatase (KDO 8-P phosphatase): C9I47_0837.
Step 4: 3-Deoxy-D-manno-octulosonate <=> CMP-3-deoxy-D-manno-octulosonate. CTP + 3-Deoxy-D-manno-octulosonate <=> Diphosphate + CMP-3-deoxy-D-manno-octulosonate (R03351, EC 2.7.7.38). Catalysed by 3-deoxy-manno-octulosonate cytidylyltransferase (CMP-KDO synthetase): C9I47_1714.

Entner-Doudoroff pathway, glucose-6P => glyceraldehyde-3P + pyruvate (module M00008, complete in this genome):
Step 1: beta-D-Glucose 6-phosphate <=> D-Glucono-1,5-lactone 6-phosphate. beta-D-Glucose 6-phosphate + NADP+ <=> D-Glucono-1,5-lactone 6-phosphate + NADPH + H+ (R02736, EC 1.1.1.363, 1.1.1.49). Catalysed by glucose-6-phosphate 1-dehydrogenase: C9I47_3150.
Step 2: D-Glucono-1,5-lactone 6-phosphate <=> 6-Phospho-D-gluconate. D-Glucono-1,5-lactone 6-phosphate + H2O <=> 6-Phospho-D-gluconate (R02035, EC 3.1.1.31). Catalysed by 6-phosphogluconolactonase: C9I47_3149.
Step 3: 6-Phospho-D-gluconate <=> 2-Dehydro-3-deoxy-6-phospho-D-gluconate. 6-Phospho-D-gluconate <=> 2-Dehydro-3-deoxy-6-phospho-D-gluconate + H2O (R02036, EC 4.2.1.12). Catalysed by phosphogluconate dehydratase: C9I47_3148.
Step 4: 2-Dehydro-3-deoxy-6-phospho-D-gluconate <=> D-Glyceraldehyde 3-phosphate + Pyruvate (R05605, EC 4.1.2.14). Catalysed by 2-dehydro-3-deoxyphosphogluconate aldolase / (4S)-4-hydroxy-2-oxoglutarate aldolase: C9I47_3147.

Assimilatory sulfate reduction, sulfate => H2S (module M00176, complete in this genome):
Step 1: Sulfate <=> Adenylyl sulfate. ATP + Sulfate <=> Diphosphate + Adenylyl sulfate (R00529, EC 2.7.7.4). Catalysed by bifunctional enzyme CysN/CysC: C9I47_0862; sulfate adenylyltransferase subunit 2: C9I47_0861.
Step 2: Adenylyl sulfate <=> 3'-Phosphoadenylyl sulfate. ATP + Adenylyl sulfate <=> ADP + 3'-Phosphoadenylyl sulfate (R00509, EC 2.7.1.25). Catalysed by bifunctional enzyme CysN/CysC: C9I47_0862.
Step 3: 3'-Phosphoadenylyl sulfate <=> Sulfite. Thioredoxin + 3'-Phosphoadenylyl sulfate <=> Thioredoxin disulfide + Sulfite + Adenosine 3',5'-bisphosphate (R02021, EC 1.8.4.8). Catalysed by phosphoadenosine phosphosulfate reductase: C9I47_0857.
Step 4: Sulfite <=> Hydrogen sulfide. Hydrogen sulfide + 3 NADP+ + 3 H2O <=> Sulfite + 3 NADPH + 3 H+ (R00858, EC 1.8.1.2). Catalysed by sulfite reductase (NADPH) flavoprotein alpha-component: C9I47_0859, C9I47_0866; sulfite reductase (NADPH) hemoprotein beta-component: C9I47_0858.

Glycine cleavage system (module M00621, complete in this genome):
Step 1: Glycine + Lipoylprotein <=> [Protein]-S8-aminomethyldihydrolipoyllysine + CO2 (R03425, EC 1.4.4.2). Catalysed by glycine cleavage system P protein (glycine dehydrogenase): C9I47_2128.
Step 2: [Protein]-S8-aminomethyldihydrolipoyllysine + Tetrahydrofolate <=> Dihydrolipoylprotein + 5,10-Methylenetetrahydrofolate + Ammonia (R04125, EC 2.1.2.10). Catalysed by glycine cleavage system T protein (aminomethyltransferase): C9I47_2596.
Step 3: Dihydrolipoylprotein <=> Lipoylprotein. Dihydrolipoylprotein + NAD+ <=> Lipoylprotein + NADH + H+ (R03815, EC 1.8.1.4). Catalysed by dihydrolipoyl dehydrogenase: C9I47_1462, C9I47_2887.
Step 4: From the substrate of step 2: Glycine + Tetrahydrofolate <=> Ammonia + 5,10-Methylenetetrahydrofolate. Glycine + Tetrahydrofolate + NAD+ <=> 5,10-Methylenetetrahydrofolate + Ammonia + CO2 + NADH + H+ (R01221, EC 1.4.1.27). Catalysed by glycine cleavage system P protein (glycine dehydrogenase): C9I47_2128; dihydrolipoyl dehydrogenase: C9I47_1462, C9I47_2887; glycine cleavage system T protein (aminomethyltransferase): C9I47_2596; glycine cleavage system H protein: C9I47_2594.

Leucine biosynthesis, 2-oxoisovalerate => 2-oxoisocaproate (module M00432, complete in this genome):
Step 1: 3-Methyl-2-oxobutanoic acid + Acetyl-CoA <=> alpha-Isopropylmalate. alpha-Isopropylmalate + CoA <=> Acetyl-CoA + 3-Methyl-2-oxobutanoic acid + H2O (R01213, EC 2.3.3.13). Catalysed by 2-isopropylmalate synthase: C9I47_2784.
Step 2: alpha-Isopropylmalate => (2R,3S)-3-Isopropylmalate. alpha-Isopropylmalate <=> 2-Isopropylmaleate + H2O (R03968, EC 4.2.1.33). Catalysed by 3-isopropylmalate/(R)-2-methylmalate dehydratase large subunit: C9I47_2785; 3-isopropylmalate/(R)-2-methylmalate dehydratase small subunit: C9I47_2786. Then: (2R,3S)-3-Isopropylmalate <=> 2-Isopropylmaleate + H2O (R04001, EC 4.2.1.33). Catalysed by 3-isopropylmalate/(R)-2-methylmalate dehydratase large subunit: C9I47_2785; 3-isopropylmalate/(R)-2-methylmalate dehydratase small subunit: C9I47_2786.
Step 3: (2R,3S)-3-Isopropylmalate <=> 4-Methyl-2-oxopentanoate. (2R,3S)-3-Isopropylmalate + NAD+ <=> (2S)-2-Isopropyl-3-oxosuccinate + NADH + H+ (R04426, EC 1.1.1.85). Catalysed by 3-isopropylmalate dehydrogenase: C9I47_2787. Then: 4-Methyl-2-oxopentanoate + CO2 <=> (2S)-2-Isopropyl-3-oxosuccinate (R01652). Non-enzymatic.

Fatty acid biosynthesis, initiation (module M00082, complete in this genome):
Step 1: Acetyl-CoA <=> Malonyl-CoA. ATP + Acetyl-CoA + HCO3- <=> ADP + Orthophosphate + Malonyl-CoA (R00742, EC 6.4.1.2). Catalysed by acetyl-CoA carboxylase, biotin carboxylase subunit: C9I47_2815; acetyl-CoA carboxylase carboxyl transferase subunit alpha: C9I47_1098; acetyl-CoA carboxylase carboxyl transferase subunit beta: C9I47_1341; acetyl-CoA carboxylase biotin carboxyl carrier protein: C9I47_2814.
Step 2: Malonyl-CoA <=> Malonyl-[acyl-carrier protein]. Malonyl-CoA + Acyl-carrier protein <=> CoA + Malonyl-[acyl-carrier protein] (R01626, EC 2.3.1.39). Catalysed by [acyl-carrier-protein] S-malonyltransferase: C9I47_1269.
Step 3: From the substrate of step 1: Acetyl-CoA <=> Acetyl-[acyl-carrier protein]. Reaction R01624. No gene is listed for this step.
Step 4: Acetyl-[acyl-carrier protein] + Malonyl-[acyl-carrier protein] <=> Acetoacetyl-[acp]. Reaction R04355 (C9I47_3124, C9I47_1272), as in step 1 of module M00083.
  Alternative to steps 3-4: Acetyl-CoA + Malonyl-[acyl-carrier protein] <=> Acetoacetyl-[acp]. Acetyl-CoA + Malonyl-[acyl-carrier protein] <=> Acetoacetyl-[acp] + CoA + CO2 (R10707, EC 2.3.1.180). Catalysed by 3-oxoacyl-[acyl-carrier-protein] synthase III: C9I47_1004, C9I47_1267.

dTDP-L-Rha biosynthesis, Glc-1P => dTDP-L-Rha (module M00793, complete in this genome):
Step 1: D-Glucose 1-phosphate <=> dTDP-glucose. dTTP + D-Glucose 1-phosphate <=> Diphosphate + dTDP-glucose (R02328, EC 2.7.7.24). Catalysed by glucose-1-phosphate thymidylyltransferase: C9I47_0903.
Step 2: dTDP-glucose <=> dTDP-4-oxo-6-deoxy-D-glucose. dTDP-glucose <=> dTDP-4-oxo-6-deoxy-D-glucose + H2O (R06513, EC 4.2.1.46). Catalysed by dTDP-glucose 4,6-dehydratase: C9I47_0902.
Step 3: dTDP-4-oxo-6-deoxy-D-glucose <=> dTDP-4-dehydro-beta-L-rhamnose (R06514, EC 5.1.3.13). Catalysed by dTDP-4-dehydrorhamnose 3,5-epimerase: C9I47_0904.
Step 4: dTDP-4-dehydro-beta-L-rhamnose <=> dTDP-L-rhamnose. dTDP-L-rhamnose + NADP+ <=> dTDP-4-dehydro-beta-L-rhamnose + NADPH + H+ (R02777, EC 1.1.1.133). Catalysed by dTDP-4-dehydrorhamnose reductase: C9I47_0905.

Lipoic acid biosynthesis, plants and bacteria, octanoyl-ACP => dihydrolipoyl-E2/H (module M00881, complete in this genome):
Step 1: Octanoyl-[acp] <=> [Lipoyl-carrier protein E2]-N6-octanoyl-L-lysine. Octanoyl-[acp] + Lipoyl-carrier protein E2 <=> [Lipoyl-carrier protein E2]-N6-octanoyl-L-lysine + Acyl-carrier protein (R12427, EC 2.3.1.181). Catalysed by lipoyl(octanoyl) transferase: C9I47_0498.
Step 2: [Lipoyl-carrier protein E2]-N6-octanoyl-L-lysine <=> Enzyme N6-(dihydrolipoyl)lysine. [Lipoyl-carrier protein E2]-N6-octanoyl-L-lysine + [Fe-S] cluster scaffold protein carrying a [4Fe-4S]2+ cluster + 2 S-Adenosyl-L-methionine + 2 Reduced [2Fe-2S] ferredoxin + 8 H+ <=> Enzyme N6-(dihydrolipoyl)lysine + [Fe-S] cluster scaffold protein + 2 Hydrogen sulfide + 4 Fe2+ + 2 L-Methionine + 2 5'-Deoxyadenosine + 2 Oxidized [2Fe-2S] ferredoxin (R12423, EC 2.8.1.8). Catalysed by lipoyl synthase: C9I47_0499.
Step 3: From the substrate of step 1: Octanoyl-[acp] <=> [Glycine cleavage system H]-N6-octanoyl-L-lysine. Octanoyl-[acp] + Glycine cleavage system H <=> [Glycine cleavage system H]-N6-octanoyl-L-lysine + Acyl-carrier protein (R12428, EC 2.3.1.181). Catalysed by lipoyl(octanoyl) transferase: C9I47_0498.
Step 4: [Glycine cleavage system H]-N6-octanoyl-L-lysine <=> Dihydrolipoylprotein. [Glycine cleavage system H]-N6-octanoyl-L-lysine + [Fe-S] cluster scaffold protein carrying a [4Fe-4S]2+ cluster + 2 S-Adenosyl-L-methionine + 2 Reduced [2Fe-2S] ferredoxin + 8 H+ <=> Dihydrolipoylprotein + [Fe-S] cluster scaffold protein + 2 Hydrogen sulfide + 4 Fe2+ + 2 L-Methionine + 2 5'-Deoxyadenosine + 2 Oxidized [2Fe-2S] ferredoxin (R12424, EC 2.8.1.8). Catalysed by lipoyl synthase: C9I47_0499.

UDP-MurNAc biosynthesis, anhMurNAc => UDP-MurNAc (module M00996, complete in this genome):
Step 1: 1,6-Anhydro-N-acetyl-beta-muramate <=> N-Acetylmuramic acid 6-phosphate. ATP + 1,6-Anhydro-N-acetyl-beta-muramate + H2O <=> ADP + N-Acetylmuramic acid 6-phosphate (R12755, EC 2.7.1.170). Catalysed by anhydro-N-acetylmuramic acid kinase: C9I47_3070.
Step 2: N-Acetylmuramic acid 6-phosphate <=> N-Acetylmuramate. N-Acetylmuramic acid 6-phosphate + H2O <=> N-Acetylmuramate + Orthophosphate (R11785, EC 3.1.3.105). Catalysed by N-acetyl-D-muramate 6-phosphate phosphatase: C9I47_1944.
Step 3: N-Acetylmuramate <=> N-Acetylmuramic acid alpha-1-phosphate. N-Acetylmuramate + ATP <=> N-Acetylmuramic acid alpha-1-phosphate + ADP (R11024, EC 2.7.1.221). Catalysed by N-acetylmuramate 1-kinase: C9I47_0852.
Step 4: N-Acetylmuramic acid alpha-1-phosphate <=> UDP-N-acetylmuramate. N-Acetylmuramic acid alpha-1-phosphate + UTP <=> UDP-N-acetylmuramate + Diphosphate (R11025, EC 2.7.7.99). Catalysed by N-acetyl-alpha-D-muramate 1-phosphate uridylyltransferase: C9I47_0851.

Proline biosynthesis, glutamate => proline (module M00015, complete in this genome):
Step 1: L-Glutamate <=> L-Glutamyl 5-phosphate. ATP + L-Glutamate <=> ADP + L-Glutamyl 5-phosphate (R00239, EC 2.7.2.11). Catalysed by glutamate 5-kinase: C9I47_1925.
Step 2: L-Glutamyl 5-phosphate <=> L-Glutamate 5-semialdehyde. L-Glutamate 5-semialdehyde + Orthophosphate + NADP+ <=> L-Glutamyl 5-phosphate + NADPH + H+ (R03313, EC 1.2.1.41). Catalysed by glutamate-5-semialdehyde dehydrogenase: C9I47_1924.
Step 3: L-Glutamate 5-semialdehyde <=> (S)-1-Pyrroline-5-carboxylate. L-Glutamate 5-semialdehyde <=> (S)-1-Pyrroline-5-carboxylate + H2O (R03314). Non-enzymatic.
Step 4: (S)-1-Pyrroline-5-carboxylate <=> L-Proline. L-Proline + NADP+ <=> (S)-1-Pyrroline-5-carboxylate + NADPH + H+ (R01251, EC 1.5.1.2). Catalysed by pyrroline-5-carboxylate reductase: C9I47_0812.

UDP-Glc biosynthesis, Glc => UDP-Glc (module M00549, complete in this genome):
Step 1: alpha-D-Glucose <=> alpha-D-Glucose 6-phosphate. Reaction R01786 (C9I47_0137, C9I47_1443, C9I47_1515, C9I47_3143), as in step 1 of module M00001.
Step 2: alpha-D-Glucose 6-phosphate <=> D-Glucose 1-phosphate. D-Glucose 1-phosphate <=> alpha-D-Glucose 6-phosphate (R00959, EC 5.4.2.2). Catalysed by phosphomannomutase / phosphoglucomutase: C9I47_3076.
Step 3: D-Glucose 1-phosphate <=> UDP-glucose. UTP + D-Glucose 1-phosphate <=> Diphosphate + UDP-glucose (R00289, EC 2.7.7.9). Catalysed by UTP--glucose-1-phosphate uridylyltransferase: C9I47_1631.

Phosphatidylethanolamine (PE) biosynthesis, PA => PS => PE (module M00093, complete in this genome):
Step 1: Phosphatidate <=> CDP-diacylglycerol. CTP + Phosphatidate <=> Diphosphate + CDP-diacylglycerol (R01799, EC 2.7.7.41). Catalysed by phosphatidate cytidylyltransferase: C9I47_1110.
Step 2: CDP-diacylglycerol <=> Phosphatidylserine. CDP-diacylglycerol + L-Serine <=> CMP + Phosphatidylserine (R01800, EC 2.7.8.8). Catalysed by CDP-diacylglycerol---serine O-phosphatidyltransferase: C9I47_0714, C9I47_1389.
Step 3: Phosphatidylserine <=> Phosphatidylethanolamine. Phosphatidylserine <=> Phosphatidylethanolamine + CO2 (R02055, EC 4.1.1.65). Catalysed by phosphatidylserine decarboxylase: C9I47_1331.

GDP-Man biosynthesis, Fru-6P => GDP-Man (module M01000, complete in this genome):
Step 1: D-Fructose 6-phosphate <=> D-Mannose 6-phosphate. D-Mannose 6-phosphate <=> D-Fructose 6-phosphate (R00772, EC 5.3.1.8). Catalysed by mannose-1-phosphate guanylyltransferase / mannose-6-phosphate isomerase: C9I47_0701.
Step 2: D-Mannose 6-phosphate <=> D-Mannose 1-phosphate (R01818, EC 5.4.2.8). Catalysed by phosphomannomutase / phosphoglucomutase: C9I47_3076.
Step 3: D-Mannose 1-phosphate <=> GDP-mannose. GTP + D-Mannose 1-phosphate <=> Diphosphate + GDP-mannose (R00885, EC 2.7.7.13). Catalysed by mannose-1-phosphate guanylyltransferase / mannose-6-phosphate isomerase: C9I47_0701.

Cysteine biosynthesis, homocysteine + serine => cysteine (module M00338, complete in this genome):
Step 1: L-Serine + L-Homocysteine <=> L-Cystathionine. L-Serine + L-Homocysteine <=> L-Cystathionine + H2O (R01290, EC 4.2.1.22). Catalysed by cystathionine beta-synthase: C9I47_0687.
Step 2: L-Cystathionine <=> L-Cysteine. L-Cystathionine + H2O <=> L-Cysteine + Ammonia + 2-Oxobutanoate (R01001, EC 4.4.1.1). Catalysed by cystathionine gamma-lyase: C9I47_0688.

Glutathione biosynthesis, glutamate => glutathione (module M00118, complete in this genome):
Step 1: L-Glutamate <=> gamma-L-Glutamyl-L-cysteine. ATP + L-Glutamate + L-Cysteine <=> ADP + Orthophosphate + gamma-L-Glutamyl-L-cysteine (R00894, EC 6.3.2.2). Catalysed by glutamate---cysteine ligase: C9I47_3008.
Step 2: gamma-L-Glutamyl-L-cysteine <=> Glutathione. ATP + gamma-L-Glutamyl-L-cysteine + Glycine <=> ADP + Orthophosphate + Glutathione (R00497, EC 6.3.2.3). Catalysed by glutathione synthase: C9I47_2489.

Proline degradation, proline => glutamate (module M00970, complete in this genome):
Step 1: L-Proline <=> (S)-1-Pyrroline-5-carboxylate. L-Proline + Quinone <=> (S)-1-Pyrroline-5-carboxylate + Hydroquinone (R01253, EC 1.5.5.2). Catalysed by RHH-type transcriptional regulator, proline utilization regulon repressor / proline dehydrogenase / delta 1-pyrroline-5-carboxylate dehydrogenase: C9I47_3050.
Step 2: (S)-1-Pyrroline-5-carboxylate <=> L-Glutamate 5-semialdehyde. L-Glutamate 5-semialdehyde <=> (S)-1-Pyrroline-5-carboxylate + H2O (R03314). Non-enzymatic.
Step 3: L-Glutamate 5-semialdehyde <=> L-Glutamate. L-Glutamate 5-semialdehyde + NADP+ + H2O <=> L-Glutamate + NADPH + H+ (R13148, EC 1.2.1.88). Catalysed by RHH-type transcriptional regulator, proline utilization regulon repressor / proline dehydrogenase / delta 1-pyrroline-5-carboxylate dehydrogenase: C9I47_3050.

UDP-GlcA/GalA biosynthesis, UDP-Glc => UDP-GlcA => UDP-GalA (module M00999, complete in this genome):
Step 1: UDP-glucose <=> UDP-glucuronate. UDP-glucose + H2O + 2 NAD+ <=> UDP-glucuronate + 2 NADH + 2 H+ (R00286, EC 1.1.1.22). Catalysed by UDPglucose 6-dehydrogenase: C9I47_1479.
Step 2: UDP-glucuronate <=> UDP-D-galacturonate (R01385, EC 5.1.3.6). Catalysed by UDP-glucuronate 4-epimerase: C9I47_0189, C9I47_2026.

Pentose phosphate pathway (Pentose phosphate cycle) (module M00004, partly present):
Step 1: beta-D-Glucose 6-phosphate <=> D-Glucono-1,5-lactone 6-phosphate. Reaction R02736 (C9I47_3150), as in step 1 of module M00008. Alternatively: beta-D-Glucose 6-phosphate + NAD+ <=> D-Glucono-1,5-lactone 6-phosphate + NADH + H+ (R10907, EC 1.1.1.363). Catalysed by glucose-6-phosphate 1-dehydrogenase: C9I47_3150.
Step 2: D-Glucono-1,5-lactone 6-phosphate <=> 6-Phospho-D-gluconate. Reaction R02035 (C9I47_3149), as in step 2 of module M00008.
Step 3: 6-Phospho-D-gluconate <=> D-Ribulose 5-phosphate. Reaction R01528 or R10221. No gene is listed for this step.
Step 4: D-Ribulose 5-phosphate <=> D-Xylulose 5-phosphate. Reaction R01529 (C9I47_0652), as in step 4 of module M00007.
Step 5: From the product of step 3: D-Ribulose 5-phosphate <=> D-Ribose 5-phosphate. Reaction R01056 (C9I47_2742), as in step 5 of module M00007.
Step 6: D-Ribose 5-phosphate + D-Xylulose 5-phosphate <=> Sedoheptulose 7-phosphate + D-Glyceraldehyde 3-phosphate. Reaction R01641 (C9I47_2685), as in step 3 of module M00007.
Step 7: Sedoheptulose 7-phosphate + D-Glyceraldehyde 3-phosphate <=> D-Erythrose 4-phosphate + D-Fructose 6-phosphate. Reaction R08575 (C9I47_0369), as in step 2 of module M00007.
Step 8: D-Erythrose 4-phosphate + D-Xylulose 5-phosphate <=> D-Fructose 6-phosphate + D-Glyceraldehyde 3-phosphate. Reaction R01067 (C9I47_2685), as in step 1 of module M00007.
Step 9: D-Fructose 6-phosphate <=> alpha-D-Glucose 6-phosphate. Reaction R13199 (C9I47_2006), as in step 2 of module M00001.
Step 10: alpha-D-Glucose 6-phosphate <=> beta-D-Glucose 6-phosphate (R02739, EC 5.1.3.15, 5.3.1.9). Catalysed by glucose-6-phosphate 1-epimerase: C9I47_0700; glucose-6-phosphate isomerase: C9I47_2006.
